Pyrimidine metabolism in Bifidobacterium bifidum (strain S17)
Subsystem of Path2Models BMID000000140442, a genome-scale metabolic model of Bifidobacterium bifidum (strain S17). It holds 49 reactions and 59 genes.
The model assigns no subsystems; reactions are grouped by the KEGG pathway of their KEGG reaction, so a group may be only a fragment of its pathway. Arrows are two-way because the pipeline did not curate directions.

1. ATP:UMP phosphotransferase, EC 2.7.4.14, 2.7.4.22, 2.7.4.25, 2.7.4.4
   UDP + ADP ⇌ ATP + UMP(2-)  (intracellular)
   Genes: BBIF_1010 or MetaCyc_GH1R_1040_MONOMER
   KEGG R00158

2. UMP:diphosphate phospho-alpha-D-ribosyltransferase, EC 2.4.2.9
   uracil + 5-phosphoribosyl diphosphate ⇌ diphosphate(3-) + UMP(2-)  (intracellular)
   Genes: BBIF_0194 or MetaCyc_GH1R_200_MONOMER
   KEGG R00966

3. Orotidine-5'-phosphate:diphosphate phospho-alpha-D-ribosyl-transferase, EC 2.4.2.10
   orotate + 5-phosphoribosyl diphosphate ⇌ diphosphate(3-) + orotidine 5'-phosphate(3-)  (intracellular)
   Genes: BBIF_0899 or MetaCyc_GH1R_923_MONOMER
   KEGG R01870

4. orotidine-5'-phosphate carboxy-lyase (UMP-forming), EC 4.1.1.23
   H(+) + orotidine 5'-phosphate(3-) ⇌ CO(2) + UMP(2-)  (intracellular)
   Genes: BBIF_0896 or BBIF_1243 or MetaCyc_GH1R_920_MONOMER or MetaCyc_GH1R_1278_MONOMER
   KEGG R00965

5. Uridine 5'-monophosphate phosphohydrolase, EC 3.1.3.1, 3.1.3.2, 3.1.3.25, 3.1.3.31, 3.1.3.5, 3.1.4.16
   H2O + UMP(2-) ⇌ uridine + phosphate  (intracellular)
   Genes: BBIF_1452
   KEGG R00963

6. Uridine:phosphate alpha-D-ribosyltransferase, EC 2.4.2.2, 2.4.2.3
   uridine + phosphate ⇌ uracil + alpha-D-ribose 1-phosphate(2-)  (intracellular)
   KEGG R01876

7. ATP:uridine 5'-phosphotransferase, EC 2.7.1.48
   H(+) + ADP + UMP(2-) ⇌ uridine + ATP  (intracellular)
   KEGG R00964

8. Cytidine aminohydrolase, EC 3.5.4.5
   H(+) + H2O + cytidine ⇌ NH4(+) + uridine  (intracellular)
   KEGG R01878

9. CTP aminohydrolase, EC 3.5.4.13
   H(+) + H2O + CTP(3-) ⇌ UTP (3-) + NH4(+)  (intracellular)
   Genes: BBIF_1753
   KEGG R00568

10. UTP:ammonia ligase (ADP-forming), EC 6.3.4.2
   2 H(+) + CTP(3-) + ADP + phosphate ⇌ UTP (3-) + NH4(+) + ATP  (intracellular)
   Genes: BBIF_0842
   KEGG R00571

11. dCTP aminohydrolase, EC 3.5.4.13, 3.5.4.14
   H(+) + H2O + dCTP(3-) ⇌ NH4(+) + dUTP(3-)  (intracellular)
   Genes: BBIF_1753 or MetaCyc_GH1R_1814_MONOMER
   KEGG R02325

12. 2'-Deoxyuridine 5'-triphosphate:oxydized-thioredoxin 2'-oxidoreductase, EC 1.17.4.2
   thioredoxin disulfide + H2O + dUTP(3-) ⇌ UTP (3-) + thioredoxin  (intracellular)
   Genes: BBIF_0478
   KEGG R02023

13. 2'-Deoxyuridine 5'-diphosphate:oxidized-thioredoxin 2'-oxidoreductase, EC 1.17.4.1
   thioredoxin + UDP ⇌ thioredoxin disulfide + H2O + dUDP  (intracellular)
   Genes: BBIF_1567 or BBIF_1568 or MetaCyc_GH1R_1618_MONOMER or MetaCyc_GH1R_1619_MONOMER
   KEGG R02018

14. ATP:dUMP phosphotransferase, EC 2.7.4.14, 2.7.4.22, 2.7.4.25, 2.7.4.4, 2.7.4.9, 2.7.4.-
   dUDP + ADP ⇌ dUMP + ATP  (intracellular)
   Genes: BBIF_1678
   KEGG R02098

15. dUTP nucleotidohydrolase, EC 3.6.1.19, 3.6.1.23
   H2O + dUTP(3-) ⇌ H(+) + diphosphate(3-) + dUMP  (intracellular)
   Genes: BBIF_1206 or BBIF_0361 or MetaCyc_GH1R_1241_MONOMER
   KEGG R02100

16. 5,10-Methylenetetrahydrofolate:dUMP C-methyltransferase, EC 2.1.1.45
   (6R)-5,10-methylenetetrahydrofolate + dUMP ⇌ dTMP + dihydrofolate(2-)  (intracellular)
   Genes: BBIF_1423 or MetaCyc_GH1R_1467_MONOMER
   KEGG R02101

17. ATP:dTMP phosphotransferase, EC 2.7.4.12, 2.7.4.9
   dTDP + ADP ⇌ dTMP + ATP  (intracellular)
   Genes: BBIF_1678 or MetaCyc_GH1R_1732_MONOMER
   KEGG R02094

18. Thymidylate 5'-phosphohydrolase, EC 3.1.3.35, 3.1.3.5
   H2O + dTMP ⇌ thymidine + phosphate  (intracellular)
   Genes: BBIF_1452
   KEGG R01569

19. ATP:thymidine 5'-phosphotransferase, EC 2.7.1.21
   H(+) + dTMP + ADP ⇌ ATP + thymidine  (intracellular)
   KEGG R01567

20. thymidine:phosphate deoxy-alpha-D-ribosyltransferase, EC 2.4.2.2, 2.4.2.4
   thymidine + phosphate ⇌ thymine + 2-deoxy-alpha-D-ribose 1-phosphate(2-)  (intracellular)
   KEGG R01570

21. UTP:RNA uridylyltransferase, EC 2.7.7.48, 2.7.7.52, 2.7.7.6
   diphosphate(3-) + A 3'-phosphopolynucleotide ⇌ UTP (3-) + A 3'-phosphopolynucleotide  (intracellular)
   Genes: BBIF_0442 or BBIF_0443 or BBIF_0647 or BBIF_1478
   KEGG R00443

22. polyribonucleotide:phosphate uridylyltransferase, EC 2.7.7.8
   UDP + A 3'-phosphopolynucleotide ⇌ A 3'-phosphopolynucleotide + phosphate  (intracellular)
   Genes: BBIF_1573
   KEGG R00438

23. CTP:RNA cytidylyltransferase (DNA-directed), EC 2.7.7.48, 2.7.7.6
   A 3'-phosphopolynucleotide + CTP(3-) ⇌ diphosphate(3-) + A 3'-phosphopolynucleotide  (intracellular)
   Genes: BBIF_0442 or BBIF_0443 or BBIF_0647 or BBIF_1478
   KEGG R00442

24. polyribonucleotide:phosphate cytidylyltransferase, EC 2.7.7.8
   CDP + A 3'-phosphopolynucleotide ⇌ A 3'-phosphopolynucleotide + phosphate  (intracellular)
   Genes: BBIF_1573
   KEGG R00440

25. Deoxycytidine triphosphate:DNA deoxynucleotidyltransferase (DNA-directed), EC 2.7.7.7
   diphosphate(3-) + DNA ⇌ dCTP(3-) + DNA  (intracellular)
   Genes: BBIF_0001 or BBIF_0537 or BBIF_0780 or BBIF_1026 or BBIF_1332 or BBIF_1677 or BBIF_1695
   KEGG R00377

26. 2'-Deoxyuridine 5'-triphosphate:oxydized-thioredoxin 2'-oxidoreductase, EC 1.17.4.2
   thioredoxin + CTP(3-) ⇌ thioredoxin disulfide + H2O + dCTP(3-)  (intracellular)
   Genes: BBIF_0478
   KEGG R02022

27. ATP:dCDP phosphotransferase, EC 2.7.4.6
   H(+) + ATP + dCDP ⇌ dCTP(3-) + ADP  (intracellular)
   KEGG R02326

28. NADPH:oxidized-thioredoxin oxidoreductase, EC 1.6.4.5, 1.8.1.9
   H(+) + thioredoxin disulfide + NADPH ⇌ thioredoxin + NADP(+)  (intracellular)
   Genes: BBIF_0035 or BBIF_1777 or MetaCyc_GH1R_1839_MONOMER
   KEGG R02016

29. 2'-Deoxycytidine diphosphate:oxidized-thioredoxin 2'-oxidoreductase, EC 1.17.4.1
   thioredoxin + CDP ⇌ thioredoxin disulfide + H2O + dCDP  (intracellular)
   Genes: BBIF_1567 or BBIF_1568 or MetaCyc_GH1R_1618_MONOMER or MetaCyc_GH1R_1619_MONOMER
   KEGG R02024

30. deoxythymidine triphosphate:DNA deoxynucleotidyltransferase (DNA-directed), EC 2.7.7.7
   diphosphate(3-) + DNA ⇌ dTTP(3-) + DNA  (intracellular)
   Genes: BBIF_0001 or BBIF_0537 or BBIF_0780 or BBIF_1026 or BBIF_1332 or BBIF_1677 or BBIF_1695
   KEGG R00378

31. ATP:dTDP phosphotransferase, EC 2.7.4.6
   H(+) + dTDP + ATP ⇌ dTTP(3-) + ADP  (intracellular)
   KEGG R02093

32. Uridine triphosphate pyrophosphohydrolase, EC 3.1.3.31, 3.1.4.1, 3.6.1.19, 3.6.1.23, 3.6.1.8, 3.6.1.9
   H(+) + diphosphate(3-) + UMP(2-) ⇌ UTP (3-) + H2O  (intracellular)
   Genes: BBIF_0361
   KEGG R00662

33. UTP:L-glutamine amido-ligase (ADP-forming), EC 6.3.4.2
   2 H(+) + CTP(3-) + ADP + L-glutamate + phosphate ⇌ UTP (3-) + H2O + ATP + L-glutamine zwitterion  (intracellular)
   Genes: BBIF_0842 or MetaCyc_GH1R_865_MONOMER
   KEGG R00573

34. hydrogen-carbonate:L-glutamine amido-ligase (ADP-forming, carbamate-phosphorylating), EC 6.3.5.5
   H2O + 2 ATP + L-glutamine zwitterion + bicarbonate ⇌ 2 H(+) + carbamoyl phosphate(2-) + 2 ADP + L-glutamate + phosphate  (intracellular)
   Genes: BBIF_1244 or BBIF_1245 or MetaCyc_GH1R_1279_MONOMER or MetaCyc_GH1R_1280_MONOMER
   KEGG R00575

35. carbamoyl-phosphate:L-aspartate carbamoyltransferase, EC 2.1.3.2
   H(+) + N-carbamoyl-L-aspartate(2-) + phosphate ⇌ carbamoyl phosphate(2-) + L-aspartate(1-)  (intracellular)
   Genes: BBIF_0893 or BBIF_0894 or MetaCyc_GH1R_917_MONOMER or MetaCyc_GH1R_918_MONOMER
   KEGG R01397

36. ATP:UDP phosphotransferase, EC 2.7.4.6
   H(+) + UDP + ATP ⇌ UTP (3-) + ADP  (intracellular)
   KEGG R00156

37. UTP phosphohydrolase, EC 3.1.3.31, 3.1.3.8, 3.6.1.15, 3.6.1.28, 3.6.1.3, 3.6.1.39, 3.6.1.5, 3.6.1.6, 3.6.1.9, 3.6.3.44, 3.6.4.1, 3.6.4.12, 3.6.4.13, 3.6.4.2, 3.6.4.8, 3.6.4.9
   H(+) + H(+) + UDP + phosphate ⇌ UTP (3-) + H2O  (intracellular)
   Genes: MetaCyc_GH1R_377_MONOMER
   KEGG R00159

38. ATP:dUDP phosphotransferase, EC 2.7.4.6
   H(+) + ATP + dUDP ⇌ dUTP(3-) + ADP  (intracellular)
   KEGG R02331

39. UDP phosphohydrolase, EC 3.1.3.31, 3.6.1.15, 3.6.1.22, 3.6.1.42, 3.6.1.5, 3.6.1.6, 3.6.1.9, 3.6.4.9
   UDP + H2O ⇌ H(+) + UMP(2-) + phosphate  (intracellular)
   KEGG R00155

40. (S)-dihydroorotate:fumarate oxidoreductase, EC 1.3.98.1
   orotate + succinate(2-) ⇌ (S)-dihydroorotate + fumarate(2-)  (intracellular)
   Genes: BBIF_0429 or BBIF_0898 or MetaCyc_GH1R_247_MONOMER or MetaCyc_GH1R_447_MONOMER or MetaCyc_GH1R_922_MONOMER
   KEGG R01867

41. (S)-dihydroorotate amidohydrolase, EC 3.5.2.3
   H2O + (S)-dihydroorotate ⇌ H(+) + N-carbamoyl-L-aspartate(2-)  (intracellular)
   Genes: BBIF_0895 or MetaCyc_GH1R_919_MONOMER
   KEGG R01993

42. (S)-dihydroorotate:quinone oxidoreductase, EC 1.3.5.2
   orotate + a quinol ⇌ a quinone + (S)-dihydroorotate  (intracellular)
   Genes: BBIF_0429 or BBIF_0898
   KEGG R01868

43. (S)-dihydroorotate:NAD+ oxidoreductase, EC 1.3.1.14, 1.3.3.2, 1.3.99.11
   H(+) + NADH(2-) + orotate ⇌ (S)-dihydroorotate + NAD(+)  (intracellular)
   Genes: BBIF_0429 or BBIF_0898 or MetaCyc_GH1R_247_MONOMER or MetaCyc_GH1R_447_MONOMER or MetaCyc_GH1R_921_MONOMER or MetaCyc_GH1R_922_MONOMER
   KEGG R01869

44. Cytidine-5'-monophosphate phosphohydrolase, EC 3.1.3.1, 3.1.3.2, 3.1.3.5
   H2O + CMP ⇌ cytidine + phosphate  (intracellular)
   Genes: BBIF_1452
   KEGG R00511

45. ATP:cytidine 5'-phosphotransferase, EC 2.7.1.-, 2.7.1.48, 2.7.1.76
   H(+) + CMP + ADP ⇌ ATP + cytidine  (intracellular)
   KEGG R00513

46. 2'-Deoxycytidine 5'-monophosphate phosphohydrolase, EC 3.1.3.-, 3.1.3.5
   H2O + dCMP(2-) ⇌ 2'-deoxycytidine + phosphate  (intracellular)
   Genes: BBIF_1452
   KEGG R01664

47. CTP phosphohydrolase, EC 3.1.3.2, 3.1.3.8, 3.1.4.16, 3.1.4.37, 3.6.1.15, 3.6.1.28, 3.6.1.3, 3.6.1.5, 3.6.1.6, 3.6.1.9, 3.6.3.44, 3.6.4.1, 3.6.4.12, 3.6.4.13, 3.6.4.2, 3.6.4.8, 3.6.4.9
   H2O + CTP(3-) ⇌ H(+) + CDP + phosphate  (intracellular)
   KEGG R00569

48. ATP:CMP phosphotransferase, EC 2.7.4.14, 2.7.4.25, 2.7.4.3
   CDP + ADP ⇌ ATP + CMP  (intracellular)
   KEGG R00512

49. CDP phosphohydrolase, EC 3.1.3.2, 3.1.3.31, 3.1.4.16, 3.1.4.37, 3.6.1.15, 3.6.1.5, 3.6.1.6, 3.6.1.9, 3.6.4.9
   H2O + CDP ⇌ H(+) + CMP + phosphate  (intracellular)
   KEGG R00514